NT5008 (franciscozorrilla/melanie_screen_GEMs): Pyrimidine metabolism
Organism: an organism or community that the file does not name
3 reactions and 2 genes.
The model file names no subsystems; reactions are grouped by the subsystem or pathway that their identifiers have in BiGG, VMH, KEGG or MetaCyc, so a group may be only a fragment of its pathway.

- DCMP + H+ + H2O <-> DUMP + Ammonium in the cytosol. DCMP deaminase (EC 3.5.4.12), encoded by NZ_AAXG02000028_1_202.
- Cytidine + ITP -> CMP + H+ + IDP in the cytosol. ITP:cytidine 5'-phosphotransferase (EC 2.7.1.48), encoded by NZ_AAXG02000007_1_89.
- ITP + Uridine -> H+ + IDP + UMP in the cytosol. Uridine kinase (ITP:Uridine) (EC 2.7.1.48), encoded by NZ_AAXG02000007_1_89.